One subsystem of Halo_GEM_v1.1 (Halo-GEM), a genome-scale metabolic model of an organism that the file does not name: 5 reactions and 5 genes.

- O-(S-2E-decenoylpantetheine-4'-phosphoryl)-L-serine residue <-> Cis-delta-3-decenoyl-ACPs in the cytosol. trans-2-decenoyl-[acyl-carrier protein] isomerase;trans-2-decenoyl-ACP isomerase;trans-2-decenoyl-[acyl-carrier-protein] isomerase;(2E)-dec-2-enoyl-[acp] isomerase (EC 5.3.3.14), encoded by TD01GL000148. Rhea 23571; KEGG R07639.
- Cis-delta-3-decenoyl-ACPs + Malonyl-[acyl-carrier protein] + H+ -> Acyl carrier protein + CO2 + O-[S-3-oxo-(5Z-dodecenoylpantetheine)-4'-phosphoryl]-L-serine residue in the cytosol. (5Z)-3-oxo-dodec-5-enoyl-[acp] synthase;beta-keto-cis-Delta5-dodecenoyl-[acp] synthase (EC 2.3.1.179, 2.3.1.41), encoded by TD01GL000147.
- Nicotinamide adenine dinucleotide phosphate - reduced + H+ + O-[S-3-oxo-(5Z-dodecenoylpantetheine)-4'-phosphoryl]-L-serine residue -> Nicotinamide adenine dinucleotide phosphate + O-[S-(3R)-hydroxy-(5Z)-dodecenoylpantetheine-4'-phosphoryl]-L-serine residue in the cytosol. 3-oxo-cis-Delta5-dodecenoyl-[acp] reductase (EC 1.1.1.100), encoded by TD01GL002267.
- O-[S-(3R)-hydroxy-(5Z)-dodecenoylpantetheine-4'-phosphoryl]-L-serine residue -> H2O + O-[S-(2E,5Z-dodecadienoylpantetheine)-4'-phosphoryl]-L-serine residue in the cytosol. 3-hydroxy cis Delta5-dodecenoyl-[acp] dehydratase (EC 4.2.1.59), encoded by TD01GL000534.
- Nicotinamide adenine dinucleotide - reduced + H+ + O-[S-(2E,5Z-dodecadienoylpantetheine)-4'-phosphoryl]-L-serine residue -> Cis-Delta5-dodecenoyl-ACPs + Nicotinamide adenine dinucleotide in the cytosol. cis-Delta5-dodecenoyl-[acp]:NAD+ oxidoreductase (EC 1.3.1.9), encoded by TD01GL002067.

Genes: TD01GL000148, TD01GL000534, TD01GL002067, TD01GL000147, TD01GL002267

Subsystem: (5Z)-dodecenoate biosynthesis II;(5Z)-dodecenoate biosynthesis I